AGORA2 Haemophilus influenzae PittII: Phenylalanine metabolism
Organism: Haemophilus influenzae PittII
11 reactions and 14 genes.
Reactions are grouped by the subsystem they have in other AGORA2 strains.

1. 3-deoxy-D-arabino-heptulosonate 7-phosphate synthetase (DDPA), EC 4.1.2.15
   D-Erythrose 4-phosphate + H2O + Phosphoenolpyruvate → 2-Dehydro-3-deoxy-D-arabino-heptonate 7-phosphate + phosphate  (cytoplasm)
   Genes: unknown gene and CGSHIII_RS04795 and unknown gene

2. 3-dehydroquinate synthase (DHQS), EC 4.2.3.4
   2-Dehydro-3-deoxy-D-arabino-heptonate 7-phosphate → 3-Dehydroquinate + phosphate  (cytoplasm)
   Genes: CGSHIII_RS01795

3. 3-dehydroquinate dehydratase, irreversible (DHQTi), EC 4.2.1.10
   3-Dehydroquinate → 3-Dehydroshikimate + H2O  (cytoplasm)
   Genes: CGSHIII_RS10035

4. shikimate dehydrogenase (SHK3Dr), EC 1.1.1.25
   3-Dehydroshikimate + H+ + NADPH ⇌ NADP+ + Shikimate  (cytoplasm)
   Genes: CGSHIII_RS03270 or CGSHIII_RS00590

5. shikimate kinase (SHKK), EC 2.7.1.71
   ATP + Shikimate → ADP + H+ + Shikimate 5-phosphate  (cytoplasm)
   Genes: 374933.4.1643_1.peg

6. 3-phosphoshikimate 1-carboxyvinyltransferase (PSCVT), EC 2.5.1.19
   Phosphoenolpyruvate + Shikimate 5-phosphate ⇌ 5-O-(1-Carboxyvinyl)-3-phosphoshikimate + phosphate  (cytoplasm)
   Genes: 374933.4.1806_6.peg

7. chorismate synthase (CHORS), EC 4.2.3.5
   5-O-(1-Carboxyvinyl)-3-phosphoshikimate → chorismate + phosphate  (cytoplasm)
   Genes: 374933.4.1654_9.peg

8. chorismate mutase (CHORM), EC 5.4.99.5
   chorismate → Prephenate  (cytoplasm)
   Genes: 374933.4.1256_10_13.peg or 374933.4.784_10_23.peg

9. L-arogenate:2-oxoglutarate aminotransferase (LARGNAT), EC 2.6.1.57
   L-Arogenate + Oxaloacetate ⇌ L-aspartate + Prephenate  (cytoplasm)
   Genes: 374933.4.1147_21.peg or 374933.4.1234_17_20.peg or 374933.4.1234_17_20.peg or 374933.4.1964_21.peg or 374933.4.539_20.peg

10. prephenate dehydratase (PPNDH), EC 4.2.1.51
   H+ + Prephenate → CO2 + H2O + keto-phenylpyruvate  (cytoplasm)
   Genes: 374933.4.1256_10_13.peg

11. Phenylalanine Transaminase (PHETA1), EC 2.6.1.1, 2.6.1.42, 2.6.1.5, 2.6.1.57, 2.6.1.58, 2.6.1.9
   2-Oxoglutarate + L-phenylalanine ⇌ L-glutamate + keto-phenylpyruvate  (cytoplasm)
   Genes: 374933.4.1147_21.peg or 374933.4.1234_17_20.peg or 374933.4.1234_17_20.peg or 374933.4.1964_21.peg or 374933.4.539_20.peg